Transport, Inner Membrane in an organism or community that the file does not name (part 1 of 2)
Subsystem of NT5052 (franciscozorrilla/melanie_screen_GEMs), a genome-scale metabolic model of an organism or community that the file does not name. It holds 150 reactions and 53 genes.
The model file names no subsystems; reactions are grouped by the subsystem or pathway that their identifiers have in BiGG, VMH, KEGG or MetaCyc, so a group may be only a fragment of its pathway.

1. 1,2 diacylglycerol transport via flipping (periplasm to cytoplasm, n-C12:0) (12DGR120tipp)
   1,2-Diacyl-sn-glycerol (didodecanoyl, n-C12:0) [periplasm] -> 1,2-Diacyl-sn-glycerol (didodecanoyl, n-C12:0) [cytosol]

2. 1,2 diacylglycerol transport via flipping (periplasm to cytoplasm, n-C14:0) (12DGR140tipp)
   1,2-Diacyl-sn-glycerol (ditetradecanoyl, n-C14:0) [periplasm] -> 1,2-Diacyl-sn-glycerol (ditetradecanoyl, n-C14:0) [cytosol]

3. 1,2 diacylglycerol transport via flipping (periplasm to cytoplasm, n-C14:1) (12DGR141tipp)
   1,2-Diacyl-sn-glycerol (ditetradec-7-enoyl, n-C14:1) [periplasm] -> 1,2-Diacyl-sn-glycerol (ditetradec-7-enoyl, n-C14:1) [cytosol]

4. 1,2 diacylglycerol transport via flipping (periplasm to cytoplasm, n-C16:0) (12DGR160tipp)
   1,2-Diacyl-sn-glycerol (dihexadecanoyl, n-C16:0) [periplasm] -> 1,2-Diacyl-sn-glycerol (dihexadecanoyl, n-C16:0) [cytosol]

5. 1,2 diacylglycerol transport via flipping (periplasm to cytoplasm, n-C16:1) (12DGR161tipp)
   1,2-Diacyl-sn-glycerol (dihexadec-9-enoyl, n-C16:1) [periplasm] -> 1,2-Diacyl-sn-glycerol (dihexadec-9-enoyl, n-C16:1) [cytosol]

6. 1,2 diacylglycerol transport via flipping (periplasm to cytoplasm, n-C18:0) (12DGR180tipp)
   1,2-Diacyl-sn-glycerol (dioctadecanoyl, n-C18:0) [periplasm] -> 1,2-Diacyl-sn-glycerol (dioctadecanoyl, n-C18:0) [cytosol]

7. 1,2 diacylglycerol transport via flipping (periplasm to cytoplasm, n-C18:1) (12DGR181tipp)
   1,2-Diacyl-sn-glycerol (dioctadec-11-enoyl, n-C18:1) [periplasm] -> 1,2-Diacyl-sn-glycerol (dioctadec-11-enoyl, n-C18:1) [cytosol]

8. 2-Acyl-sn-glycero-3-phosphoethanolamine (n-C12:0) transporter via facilitated diffusion (periplasm) (2AGPE120tipp)
   2-Acyl-sn-glycero-3-phosphoethanolamine (n-C12:0) [periplasm] -> 2-Acyl-sn-glycero-3-phosphoethanolamine (n-C12:0) [cytosol]

9. 2-Acyl-sn-glycero-3-phosphoethanolamine (n-C14:0) transporter via facilitated diffusion (periplasm) (2AGPE140tipp)
   2-Acyl-sn-glycero-3-phosphoethanolamine (n-C14:0) [periplasm] -> 2-Acyl-sn-glycero-3-phosphoethanolamine (n-C14:0) [cytosol]

10. 2-Acyl-sn-glycero-3-phosphoethanolamine (n-C14:1) transporter via facilitated diffusion (periplasm) (2AGPE141tipp)
   2-Acyl-sn-glycero-3-phosphoethanolamine (n-C14:1) [periplasm] -> 2-Acyl-sn-glycero-3-phosphoethanolamine (n-C14:1) [cytosol]

11. 2-Acyl-sn-glycero-3-phosphoethanolamine (n-C18:0) transporter via facilitated diffusion (periplasm) (2AGPE180tipp)
   2-Acyl-sn-glycero-3-phosphoethanolamine (n-C18:0) [periplasm] -> 2-Acyl-sn-glycero-3-phosphoethanolamine (n-C18:0) [cytosol]

12. 2-Acyl-sn-glycero-3-phosphoglycerol (n-C12:0) transporter via facilitated diffusion (periplasm) (2AGPG120tipp)
   2-Acyl-sn-glycero-3-phosphoglycerol (n-C12:0) [periplasm] -> 2-Acyl-sn-glycero-3-phosphoglycerol (n-C12:0) [cytosol]

13. 2-Acyl-sn-glycero-3-phosphoglycerol (n-C14:0) transporter via facilitated diffusion (periplasm) (2AGPG140tipp)
   2-Acyl-sn-glycero-3-phosphoglycerol (n-C14:0) [periplasm] -> 2-Acyl-sn-glycero-3-phosphoglycerol (n-C14:0) [cytosol]

14. 2-Acyl-sn-glycero-3-phosphoglycerol (n-C14:1) transporter via facilitated diffusion (periplasm) (2AGPG141tipp)
   2-Acyl-sn-glycero-3-phosphoglycerol (n-C14:1) [periplasm] -> 2-Acyl-sn-glycero-3-phosphoglycerol (n-C14:1) [cytosol]

15. 2-Acyl-sn-glycero-3-phosphoglycerol (n-C16:0) transporter via facilitated diffusion (periplasm) (2AGPG160tipp)
   2-Acyl-sn-glycero-3-phosphoglycerol (n-C16:0) [periplasm] -> 2-Acyl-sn-glycero-3-phosphoglycerol (n-C16:0) [cytosol]

16. 2-Acyl-sn-glycero-3-phosphoglycerol (n-C16:1) transporter via facilitated diffusion (periplasm) (2AGPG161tipp)
   2-Acyl-sn-glycero-3-phosphoglycerol (n-C16:1) [periplasm] -> 2-Acyl-sn-glycero-3-phosphoglycerol (n-C16:1) [cytosol]

17. 2-Acyl-sn-glycero-3-phosphoglycerol (n-C18:0) transporter via facilitated diffusion (periplasm) (2AGPG180tipp)
   2-Acyl-sn-glycero-3-phosphoglycerol (n-C18:0) [periplasm] -> 2-Acyl-sn-glycero-3-phosphoglycerol (n-C18:0) [cytosol]

18. 2-Acyl-sn-glycero-3-phosphoglycerol (n-C18:1) transporter via facilitated diffusion (periplasm) (2AGPG181tipp)
   2-Acyl-sn-glycero-3-phosphoglycerol (n-C18:1) [periplasm] -> 2-Acyl-sn-glycero-3-phosphoglycerol (n-C18:1) [cytosol]

19. 3-hydroxypropionate transport via proton symport (periplasm) (3HPPtpp)
   3-Hydroxypropanoate [cytosol] + H+ [cytosol] -> 3-Hydroxypropanoate [periplasm] + H+ [periplasm]

20. 4 hydroxyphenylacetate transport in via proton symport periplasm (4HOXPACt2pp)
   H+ [periplasm] + 4-Hydroxyphenylacetate [periplasm] -> H+ [cytosol] + 4-Hydroxyphenylacetate [cytosol]
   Genes: NZ_JADNLF010000001_1_102

21. Adenine transport via proton symport (reversible) (periplasm) (ADEt2rpp)
   Adenine [periplasm] + H+ [periplasm] <-> Adenine [cytosol] + H+ [cytosol]
   Genes: NZ_JADNLF010000003_1_225

22. Adenosine transport in via proton symport (periplasm) (ADNt2pp)
   Adenosine [periplasm] + H+ [periplasm] <-> Adenosine [cytosol] + H+ [cytosol]
   Genes: NZ_JADNLF010000002_1_285

23. L-arginine transport via ABC system (periplasm) (ARGabcpp), EC 3.6.3.21
   ATP [cytosol] + H2O [cytosol] + L-Arginine [periplasm] -> ADP [cytosol] + L-Arginine [cytosol] + H+ [cytosol] + Phosphate [cytosol]
   Genes: NZ_JADNLF010000004_1_168 or NZ_JADNLF010000004_1_88 or NZ_JADNLF010000010_1_63 or NZ_JADNLF010000014_1_20

24. L-aspartate transport via ABC system (periplasm) (ASPabcpp), EC 3.6.3.21
   ATP [cytosol] + H2O [cytosol] + L-Aspartate [periplasm] -> ADP [cytosol] + L-Aspartate [cytosol] + H+ [cytosol] + Phosphate [cytosol]
   Genes: NZ_JADNLF010000014_1_20

25. L-asparate transport via proton symport (3 H) (periplasm) (ASPt2_3pp)
   L-Aspartate [periplasm] + 3 H+ [periplasm] -> L-Aspartate [cytosol] + 3 H+ [cytosol]
   Genes: NZ_JADNLF010000012_1_84

26. Butyrate transport via proton symport, reversible (periplasm) (BUTt2rpp)
   Butyrate (n-C4:0) [periplasm] + H+ [periplasm] <-> Butyrate (n-C4:0) [cytosol] + H+ [cytosol]

27. Benzoate transport in via proton symport (periplasm) (BZt1pp)
   H+ [periplasm] + Benzoate [periplasm] -> H+ [cytosol] + Benzoate [cytosol]
   Genes: NZ_JADNLF010000007_1_154

28. Cadmium (Cd+2) transport out via proton antiport (periplasm) (CD2t4pp)
   Cadmium [cytosol] + H+ [periplasm] + Potassium [periplasm] -> H+ [cytosol] + Potassium [cytosol] + Cadmium [periplasm]
   Genes: (NZ_JADNLF010000001_1_513 and NZ_JADNLF010000001_1_514) or (NZ_JADNLF010000001_1_514 and NZ_JADNLF010000010_1_59) or (NZ_JADNLF010000001_1_172 and NZ_JADNLF010000001_1_513 and NZ_JADNLF010000001_1_514) or (NZ_JADNLF010000001_1_172 and NZ_JADNLF010000001_1_514 and NZ_JADNLF010000010_1_59)

29. CO2 transporter via diffusion (periplasm) (CO2tpp)
   CO2 [periplasm] <-> CO2 [cytosol]
   Genes: none (spontaneous)

30. Cobalt transport out via proton antiporter (periplasm) (COBALTt4pp)
   Co2+ [cytosol] + H+ [periplasm] + Potassium [periplasm] -> H+ [cytosol] + Potassium [cytosol] + Co2+ [periplasm]
   Genes: (NZ_JADNLF010000001_1_513 and NZ_JADNLF010000001_1_514) or (NZ_JADNLF010000001_1_514 and NZ_JADNLF010000010_1_59) or (NZ_JADNLF010000001_1_172 and NZ_JADNLF010000001_1_513 and NZ_JADNLF010000001_1_514) or (NZ_JADNLF010000001_1_172 and NZ_JADNLF010000001_1_514 and NZ_JADNLF010000010_1_59)

31. L-carnitine transport via ABC system (periplasm) (CRNabcpp)
   ATP [cytosol] + H2O [cytosol] + L-Carnitine [periplasm] -> ADP [cytosol] + L-Carnitine [cytosol] + H+ [cytosol] + Phosphate [cytosol]
   Genes: NZ_JADNLF010000012_1_108 or (NZ_JADNLF010000012_1_107 and NZ_JADNLF010000012_1_108)

32. L-carnitine outward transport (H+ antiport) (CRNt2rpp)
   L-Carnitine [periplasm] + H+ [periplasm] <-> L-Carnitine [cytosol] + H+ [cytosol]

33. Crotonobetaine transport via ABC system (periplasm) (CTBTabcpp)
   ATP [cytosol] + H2O [cytosol] + Crotonobetaine [periplasm] -> ADP [cytosol] + Crotonobetaine [cytosol] + H+ [cytosol] + Phosphate [cytosol]
   Genes: NZ_JADNLF010000012_1_108 or (NZ_JADNLF010000012_1_107 and NZ_JADNLF010000012_1_108)

34. Cronobetaine outward transport (H+ antiport) (CTBTt2rpp)
   Crotonobetaine [periplasm] + H+ [periplasm] <-> Crotonobetaine [cytosol] + H+ [cytosol]

35. Copper transport via ABC system (periplasm) (CUabcpp), EC 3.6.3.4
   ATP [cytosol] + H2O [cytosol] + Cu2+ [periplasm] -> ADP [cytosol] + Cu2+ [cytosol] + H+ [cytosol] + Phosphate [cytosol]
   Genes: NZ_JADNLF010000008_1_20

36. Cytidine transport in via proton symport (periplasm) (CYTDt2pp)
   Cytidine [periplasm] + H+ [periplasm] <-> Cytidine [cytosol] + H+ [cytosol]
   Genes: NZ_JADNLF010000002_1_285

37. Deoxyadenosine transport in via proton symport (periplasm) (DADNt2pp)
   Deoxyadenosine [periplasm] + H+ [periplasm] -> Deoxyadenosine [cytosol] + H+ [cytosol]
   Genes: NZ_JADNLF010000002_1_285

38. D-alanine transport in via proton symport (periplasm) (DALAt2pp)
   D-Alanine [periplasm] + H+ [periplasm] -> D-Alanine [cytosol] + H+ [cytosol]

39. Deoxycytidine transport in via proton symport (periplasm) (DCYTt2pp)
   Deoxycytidine [periplasm] + H+ [periplasm] -> Deoxycytidine [cytosol] + H+ [cytosol]
   Genes: NZ_JADNLF010000002_1_285

40. Deoxyguanosine transport in via proton symport (periplasm) (DGSNt2pp)
   Deoxyguanosine [periplasm] + H+ [periplasm] -> Deoxyguanosine [cytosol] + H+ [cytosol]
   Genes: NZ_JADNLF010000002_1_285

41. Deoxyinosine transport in via proton symport (periplasm) (DINSt2pp)
   Deoxyinosine [periplasm] + H+ [periplasm] -> Deoxyinosine [cytosol] + H+ [cytosol]
   Genes: NZ_JADNLF010000002_1_285

42. Deoxyuridine transport in via proton symport (periplasm) (DURIt2pp)
   Deoxyuridine [periplasm] + H+ [periplasm] -> Deoxyuridine [cytosol] + H+ [cytosol]
   Genes: NZ_JADNLF010000002_1_285

43. Ethanol reversible transport via diffusion (periplasm) (ETOHtrpp)
   Ethanol [periplasm] <-> Ethanol [cytosol]
   Genes: none (spontaneous)

44. Fatty-acid--CoA ligase (isovalerate transport via vectoral Co-A coupling) (FACOAL50It2pp)
   ATP [cytosol] + Coenzyme A [cytosol] + H+ [periplasm] + 3-Methylbutanoic acid [periplasm] -> AMP [cytosol] + H+ [cytosol] + Diphosphate [cytosol] + Isovaleryl-CoA [cytosol]

45. Iron(II) transport out via antiport (periplasm) (FE2t4pp)
   Fe2+ [cytosol] + H+ [periplasm] + Potassium [periplasm] -> H+ [cytosol] + Potassium [cytosol] + Fe2+ [periplasm]
   Genes: (NZ_JADNLF010000001_1_513 and NZ_JADNLF010000001_1_514) or (NZ_JADNLF010000001_1_514 and NZ_JADNLF010000010_1_59) or (NZ_JADNLF010000001_1_172 and NZ_JADNLF010000001_1_513 and NZ_JADNLF010000001_1_514) or (NZ_JADNLF010000001_1_172 and NZ_JADNLF010000001_1_514 and NZ_JADNLF010000010_1_59)

46. Enterochelin transport2 via ABC system periplasm (FEENTER2tpp)
   ATP [cytosol] + Enterochelin [cytosol] + H2O [cytosol] -> ADP [cytosol] + H+ [cytosol] + Phosphate [cytosol] + Enterochelin [periplasm]
   Genes: NZ_JADNLF010000004_1_205

47. Formate transport via diffusion (cytoplasm to periplasm) (FORtppi)
   Formate [cytosol] -> Formate [periplasm]

48. L-fucose transport via proton symport (periplasm) (FUCtpp)
   L-Fucose [periplasm] + H+ [periplasm] <-> L-Fucose [cytosol] + H+ [cytosol]
   Genes: NZ_JADNLF010000003_1_196

49. Fumarate transport via proton symport (3 H) (periplasm) (FUMt2_3pp)
   Fumarate [periplasm] + 3 H+ [periplasm] -> Fumarate [cytosol] + 3 H+ [cytosol]
   Genes: NZ_JADNLF010000012_1_84

50. Succinate:fumarate antiporter (periplasm) (SUCFUMtpp)
   Succinate [cytosol] + Fumarate [periplasm] <-> Fumarate [cytosol] + Succinate [periplasm]
   Genes: NZ_JADNLF010000012_1_84

51. Succintate transport via proton symport (3 H) (periplasm) (SUCCt2_3pp)
   3 H+ [periplasm] + Succinate [periplasm] -> 3 H+ [cytosol] + Succinate [cytosol]
   Genes: NZ_JADNLF010000012_1_84

52. Succinate transport out via proton antiport (periplasm) (SUCCt3pp)
   Succinate [cytosol] + H+ [periplasm] -> H+ [cytosol] + Succinate [periplasm]

53. D-galactose transport via ABC system (periplasm) (GALabcpp), EC 3.6.3.17
   ATP [cytosol] + H2O [cytosol] + D-Galactose [periplasm] -> ADP [cytosol] + D-Galactose [cytosol] + H+ [cytosol] + Phosphate [cytosol]
   Genes: NZ_JADNLF010000008_1_84

54. D-galactose transport in via proton symport (periplasm) (GALt2pp)
   D-Galactose [periplasm] + H+ [periplasm] -> D-Galactose [cytosol] + H+ [cytosol]
   Genes: NZ_JADNLF010000001_1_107

55. D-galacturonate transport via proton symport, reversible (periplasm) (GALURt2rpp)
   D-Galacturonate [periplasm] + H+ [periplasm] <-> D-Galacturonate [cytosol] + H+ [cytosol]
   Genes: NZ_JADNLF010000001_1_163

56. D-glucose transport in via proton symport (periplasm) (GLCt2pp)
   D-Glucose [periplasm] + H+ [periplasm] -> D-Glucose [cytosol] + H+ [cytosol]
   Genes: NZ_JADNLF010000001_1_107

57. D-glucuronate transport via proton symport, reversible (periplasm) (GLCURt2rpp)
   D-Glucuronate [periplasm] + H+ [periplasm] <-> D-Glucuronate [cytosol] + H+ [cytosol]
   Genes: NZ_JADNLF010000001_1_163

58. L-glutamine transport via ABC system (periplasm) (GLNabcpp), EC 3.6.3.21
   ATP [cytosol] + H2O [cytosol] + L-Glutamine [periplasm] -> ADP [cytosol] + L-Glutamine [cytosol] + H+ [cytosol] + Phosphate [cytosol]
   Genes: NZ_JADNLF010000002_1_6 or NZ_JADNLF010000005_1_74 or NZ_JADNLF010000008_1_74

59. L-glutamate transport via ABC system (periplasm) (GLUabcpp), EC 3.6.3.21
   ATP [cytosol] + H2O [cytosol] + L-Glutamate [periplasm] -> ADP [cytosol] + L-Glutamate [cytosol] + H+ [cytosol] + Phosphate [cytosol]
   Genes: NZ_JADNLF010000014_1_20

60. 4-aminobutyrate/glutamate antiport (periplasm) (GLUABUTt7pp)
   4-Aminobutanoate [cytosol] + L-Glutamate [periplasm] <-> L-Glutamate [cytosol] + 4-Aminobutanoate [periplasm]
   Genes: NZ_JADNLF010000011_1_89

61. Glycerol-3-phosphate : phosphate antiporter (periplasm) (GLYC3Pt6pp)
   Phosphate [cytosol] + Glycerol 3-phosphate [periplasm] -> Glycerol 3-phosphate [cytosol] + Phosphate [periplasm]
   Genes: NZ_JADNLF010000005_1_40

62. Glycerol transport via channel (periplasm) (GLYCtpp)
   Glycerol [cytosol] <-> Glycerol [periplasm]
   Genes: none (spontaneous)

63. Guanosine transport in via proton symport (periplasm) (GSNt2pp)
   Guanosine [periplasm] + H+ [periplasm] -> Guanosine [cytosol] + H+ [cytosol]
   Genes: NZ_JADNLF010000002_1_285

64. Guanine transport in via proton symport (periplasm) (GUAt2pp)
   Guanine [periplasm] + H+ [periplasm] -> Guanine [cytosol] + H+ [cytosol]
   Genes: NZ_JADNLF010000003_1_225

65. H2O transport via diffusion (periplasm) (H2Otpp)
   H2O [periplasm] <-> H2O [cytosol]
   Genes: none (spontaneous)

66. Hydrogen transport diffusion (periplasm) (H2tpp)
   H2 [periplasm] <-> H2 [cytosol]
   Genes: none (spontaneous)

67. Hexanoate transport via proton symport, reversible (periplasm) (HEXt2rpp)
   H+ [periplasm] + Hexanoate (n-C6:0) [periplasm] <-> H+ [cytosol] + Hexanoate (n-C6:0) [cytosol]

68. L-histidine transport via ABC system (periplasm) (HISabcpp), EC 3.6.3.21
   ATP [cytosol] + H2O [cytosol] + L-Histidine [periplasm] -> ADP [cytosol] + H+ [cytosol] + L-Histidine [cytosol] + Phosphate [cytosol]
   Genes: NZ_JADNLF010000004_1_88 or NZ_JADNLF010000008_1_74 or NZ_JADNLF010000010_1_63 or NZ_JADNLF010000014_1_20

69. H+/K+ gastric/non-gastric P-ATPase and ABC ATPase (periplasm) (HKtpp), EC 3.6.3.12
   ATP [cytosol] + H2O [cytosol] + Potassium [periplasm] -> ADP [cytosol] + Potassium [cytosol] + Phosphate [cytosol] + H+ [periplasm]
   Genes: NZ_JADNLF010000014_1_92

70. L-isoleucine transport via ABC system (periplasm) (ILEabcpp)
   ATP [cytosol] + H2O [cytosol] + L-Isoleucine [periplasm] -> ADP [cytosol] + H+ [cytosol] + L-Isoleucine [cytosol] + Phosphate [cytosol]
   Genes: NZ_JADNLF010000003_1_174 or NZ_JADNLF010000010_1_63 or NZ_JADNLF010000014_1_20 or (NZ_JADNLF010000003_1_174 and NZ_JADNLF010000010_1_63)

71. Inosine transport in via proton symport (periplasm) (INSt2pp)
   H+ [periplasm] + Inosine [periplasm] <-> H+ [cytosol] + Inosine [cytosol]
   Genes: NZ_JADNLF010000002_1_285

72. KDO(2)-lipid IV A transport via ABC system (periplasm) (K2L4Aabcpp)
   ATP [cytosol] + H2O [cytosol] + KDO(2)-lipid IV(A) [cytosol] -> ADP [cytosol] + H+ [cytosol] + Phosphate [cytosol] + KDO(2)-lipid IV(A) [periplasm]
   Genes: NZ_JADNLF010000004_1_205 or NZ_JADNLF010000005_1_175

73. L-alanyl-D-glutamate transport in via proton symport (periplasm) (LALADGLUtpp)
   L-alanine-D-glutamate [periplasm] + H+ [periplasm] -> L-alanine-D-glutamate [cytosol] + H+ [cytosol]
   Genes: NZ_JADNLF010000002_1_189 or NZ_JADNLF010000003_1_172 or NZ_JADNLF010000003_1_81

74. L-alanyl-L-glutamate transport in via proton symport (periplasm) (LALALGLUtpp)
   L-alanine-L-glutamate [periplasm] + H+ [periplasm] -> L-alanine-L-glutamate [cytosol] + H+ [cytosol]
   Genes: NZ_JADNLF010000002_1_189 or NZ_JADNLF010000003_1_172 or NZ_JADNLF010000003_1_81

75. Lactose transport via proton aniport (periplasm) (LCTSt3ipp)
   Lactose [cytosol] + H+ [periplasm] -> H+ [cytosol] + Lactose [periplasm]
   Genes: NZ_JADNLF010000003_1_220

76. L-leucine transport via ABC system (periplasm) (LEUabcpp)
   ATP [cytosol] + H2O [cytosol] + L-Leucine [periplasm] -> ADP [cytosol] + H+ [cytosol] + L-Leucine [cytosol] + Phosphate [cytosol]
   Genes: NZ_JADNLF010000003_1_174 or NZ_JADNLF010000008_1_74 or NZ_JADNLF010000010_1_63 or NZ_JADNLF010000014_1_20 or (NZ_JADNLF010000003_1_174 and NZ_JADNLF010000010_1_63)

77. L-lysine transport via ABC system (periplasm) (LYSabcpp), EC 3.6.3.21
   ATP [cytosol] + H2O [cytosol] + L-Lysine [periplasm] -> ADP [cytosol] + H+ [cytosol] + L-Lysine [cytosol] + Phosphate [cytosol]
   Genes: NZ_JADNLF010000004_1_88 or NZ_JADNLF010000010_1_63

78. Malate transport via proton symport (3 H) (periplasm) (MALt2_3pp)
   3 H+ [periplasm] + L-Malate [periplasm] -> 3 H+ [cytosol] + L-Malate [cytosol]
   Genes: NZ_JADNLF010000012_1_84

79. Methanol reversible transport via diffusion (periplasm) (MEOHtrpp)
   Methanol [periplasm] <-> Methanol [cytosol]
   Genes: none (spontaneous)

80. Methanesulfonate transport via ABC system (periplasm) (MSO3abcpp)
   ATP [cytosol] + H2O [cytosol] + Methanesulfonate [periplasm] -> ADP [cytosol] + H+ [cytosol] + Methanesulfonate [cytosol] + Phosphate [cytosol]
   Genes: NZ_JADNLF010000008_1_20 or NZ_JADNLF010000010_1_63

81. Nickel transport out via antiport (periplasm) (NI2t4pp)
   Nickel [cytosol] + H+ [periplasm] + Potassium [periplasm] -> H+ [cytosol] + Potassium [cytosol] + Nickel [periplasm]
   Genes: (NZ_JADNLF010000001_1_513 and NZ_JADNLF010000001_1_514) or (NZ_JADNLF010000001_1_514 and NZ_JADNLF010000010_1_59) or (NZ_JADNLF010000001_1_172 and NZ_JADNLF010000001_1_513 and NZ_JADNLF010000001_1_514) or (NZ_JADNLF010000001_1_172 and NZ_JADNLF010000001_1_514 and NZ_JADNLF010000010_1_59)

82. Nitrate transport in via proton symport (periplasm) (NO3t2pp)
   H+ [periplasm] + Nitrate [periplasm] -> H+ [cytosol] + Nitrate [cytosol]

83. Ornithine transport via ABC system (periplasm) (ORNabcpp), EC 3.6.3.21
   ATP [cytosol] + H2O [cytosol] + Ornithine [periplasm] -> ADP [cytosol] + H+ [cytosol] + Ornithine [cytosol] + Phosphate [cytosol]
   Genes: NZ_JADNLF010000004_1_88 or NZ_JADNLF010000010_1_63

84. Phosphatidate transport via ABC system (n-C12:0, periplasm) (PA120abcpp)
   ATP [cytosol] + H2O [cytosol] + 1,2-didodecanoyl-sn-glycerol 3-phosphate [cytosol] -> ADP [cytosol] + H+ [cytosol] + Phosphate [cytosol] + 1,2-didodecanoyl-sn-glycerol 3-phosphate [periplasm]
   Genes: NZ_JADNLF010000004_1_205 or NZ_JADNLF010000005_1_175